One subsystem of Rhodobacter sphaeroides 265 (YiannisVasilas/Project), a genome-scale metabolic model of Cereibacter sphaeroides: 464 reactions and 169 genes (part 1 of 2).
The model file names no subsystems; reactions are grouped by the subsystem or pathway that their identifiers have in BiGG, VMH, KEGG or MetaCyc, so a group may be only a fragment of its pathway.

reaction | equation | compartment | EC | gene rule | PMID
NAD(P) transhydrogenase subunit alpha | NADH [cytosol] + NADP [cytosol] + 2 H [periplasm] -> NAD [cytosol] + NADPH [cytosol] + 2 H [cytosol] | several | 1.6.1.2 | 73_119 or 66_18 or 66_17 | -
putative NADH dehydrogenase I and II | NADH [cytosol] + 5 H [cytosol] + Ubiquinone [cytosol] <-> NAD [cytosol] + Ubiquinol [cytosol] + 4 H [periplasm] | several | 1.6.5.3 | 111_209 or 111_208 or 111_206 or 111_212 or 111_201 or 111_200 or 111_211 or 111_203 or 131_80 or 46_1 or 131_76 or 46_2 or 111_210 or 131_79 or 131_77 or 105_27 or 105_26 | -
Qox quinol | 0.5 Oxygen [cytosol] + 2 H [cytosol] + Ubiquinol [cytosol] -> H2O [cytosol] + Ubiquinone [cytosol] + 2 H [periplasm] | several | 1.9.3.1 | 86_9 or 73_92 or 81_47 or 110_36 or 81_48 or 129_80 or 46_12 or 46_13 or 71_5 or 86_5 | -
F0F1 ATP synthase subunit epsilon | ADP [cytosol] + Orthophosphate [cytosol] + 4 H [periplasm] <-> H2O [cytosol] + ATP [cytosol] + 3 H [cytosol] | several | 3.6.3.14 | 126_54 or 139_20 or 133_19 or 107_80 or 131_29 or 79_18 or 65_37 or 133_21 or 78_1 or 139_27 or 139_22 | -
ABC L-aspartate transporter | H2O [cytosol] + ATP [cytosol] + L-Aspartate [periplasm] -> ADP [cytosol] + Orthophosphate [cytosol] + L-Aspartate [cytosol] + H [cytosol] | several | - | - | -
Ammonia transport via proton symport | 2 H [periplasm] + NH3 [periplasm] -> NH3 [cytosol] + 2 H [cytosol] | several | - | - | -
ABC Maltose transporter | H2O [cytosol] + ATP [cytosol] + Maltose [periplasm] -> ADP [cytosol] + Orthophosphate [cytosol] + H [cytosol] + Maltose [cytosol] | several | 3.6.3.19 | 141_10 or 113_20 or 111_129 or 111_124 or 98_3 or 82_20 or 80_40 or 8_15 or 110_39 or 71_49 or 50_2 or 112_16 or 106_2 or 127_2 or 69_69 or 131_69 or 65_13 or 130_11 or 16_12 or 130_58 or 69_18 or 73_37 or 109_84 or 15_2 or 80_28 or 79_37 or 69_72 or 84_29 or 113_46 or 118_17 or 111_185 or 83_54 or 112_107 or 65_29 or 111_25 or 137_17 or 71_68 or 112_142 or 112_189 or 113_106 or 115_11 or 113_76 or 83_48 or 111_56 or 81_6 or 83_9 or 122_3 or 120_6 or 127_143 or 132_57 or 109_25 or 111_57 or 109_21 or 112_29 or 129_52 | -
ABC glycerol-3-phosphate transporter | H2O [cytosol] + ATP [cytosol] + glycerol-3-phosphate [periplasm] -> ADP [cytosol] + Orthophosphate [cytosol] + H [cytosol] + sn-Glycerol3-phosphate [cytosol] | several | - | - | -
ABC phosphate transporter | H2O [cytosol] + ATP [cytosol] + Orthophosphate [periplasm] -> ADP [cytosol] + 2 Orthophosphate [cytosol] + H [cytosol] | several | - | - | -
ABC Co2+ transporter | H2O [cytosol] + ATP [cytosol] + Co2 [periplasm] -> ADP [cytosol] + Orthophosphate [cytosol] + H [cytosol] + Cobaltion [cytosol] | several | - | - | -
ABC heme exporter | H2O [cytosol] + ATP [cytosol] + Heme [cytosol] -> ADP [cytosol] + Orthophosphate [cytosol] + H [cytosol] + Heme [periplasm] | several | - | - | -
heme transport via diffusion | Heme [extracellular] <-> Heme [periplasm] | several | - | - | -
H2O transport via diffusion | H2O [cytosol] -> H2O [periplasm] | several | - | - | -
Sodium/Calcium antiporter (1:1) | Sodium [periplasm] + Calcium [cytosol] <-> Sodium [cytosol] + Calcium [periplasm] | several | - | - | -
Calcium transport via diffusion | Calcium [extracellular] <-> Calcium [periplasm] | several | - | - | -
Sodium/H+ antiporter | H [periplasm] + Sodium [cytosol] <-> H [cytosol] + Sodium [periplasm] | several | - | - | -
CO2 transport via diffusion | CO2 [periplasm] <-> CO2 [cytosol] | several | - | unknown gene | -
O2 transport via diffusion | Oxygen [periplasm] <-> Oxygen [cytosol] | several | - | unknown gene | -
arginine transport via diffusion | L-Arginine [extracellular] <-> L-Arginine [periplasm] | several | - | - | -
ABC L-arginine transporter | H2O [cytosol] + ATP [cytosol] + L-Arginine [periplasm] -> ADP [cytosol] + Orthophosphate [cytosol] + L-Arginine [cytosol] + H [cytosol] | several | - | - | -
histidine transport via diffusion | L-Histidine [extracellular] <-> L-Histidine [periplasm] | several | - | - | -
ABC L-histidine transporter | H2O [cytosol] + ATP [cytosol] + L-Histidine [periplasm] -> ADP [cytosol] + Orthophosphate [cytosol] + H [cytosol] + L-Histidine [cytosol] | several | - | - | -
lysine transport via diffusion | L-Lysine [extracellular] <-> L-Lysine [periplasm] | several | - | - | -
ABC L-lysine transporter | H2O [cytosol] + ATP [cytosol] + L-Lysine [periplasm] -> ADP [cytosol] + Orthophosphate [cytosol] + L-Lysine [cytosol] + H [cytosol] | several | - | - | -
cysteine transport via diffusion | L-Cysteine [extracellular] <-> L-Cysteine [periplasm] | several | - | - | -
ABC L-cysteine transporter | H2O [cytosol] + ATP [cytosol] + L-Cysteine [periplasm] -> ADP [cytosol] + Orthophosphate [cytosol] + H [cytosol] + L-Cysteine [cytosol] | several | - | - | -
glutamine transport via diffusion | L-Glutamine [extracellular] <-> L-Glutamine [periplasm] | several | - | - | -
ABC L-glutamine transporter | H2O [cytosol] + ATP [cytosol] + L-Glutamine [periplasm] -> ADP [cytosol] + Orthophosphate [cytosol] + L-Glutamine [cytosol] + H [cytosol] | several | - | - | -
L-leucine transport via diffusion | L-Leucine [extracellular] <-> L-Leucine [periplasm] | several | - | - | -
ABC L-leucine transporter | H2O [cytosol] + ATP [cytosol] + L-Leucine [periplasm] -> ADP [cytosol] + Orthophosphate [cytosol] + H [cytosol] + L-Leucine [cytosol] | several | - | - | -
L-isoleucine transport via diffusion | L-Isoleucine [extracellular] <-> L-Isoleucine [periplasm] | several | - | - | -
ABC L-isoleucine transporter | H2O [cytosol] + ATP [cytosol] + L-Isoleucine [periplasm] -> ADP [cytosol] + Orthophosphate [cytosol] + H [cytosol] + L-Isoleucine [cytosol] | several | - | - | -
L-valine transport via diffusion | L-Valine [extracellular] <-> L-Valine [periplasm] | several | - | - | -
ABC L-valine transporter | H2O [cytosol] + ATP [cytosol] + L-Valine [periplasm] -> ADP [cytosol] + Orthophosphate [cytosol] + H [cytosol] + L-Valine [cytosol] | several | - | - | -
L-methionine transport via diffusion | L-Methionine [extracellular] <-> L-Methionine [periplasm] | several | - | - | -
ABC L-methionine transporter | H2O [cytosol] + ATP [cytosol] + L-Methionine [periplasm] -> ADP [cytosol] + Orthophosphate [cytosol] + L-Methionine [cytosol] + H [cytosol] | several | - | - | -
D-Alanyl-D-alanine transport via diffusion | D-Alanyl-D-alanine [extracellular] <-> D-Alanyl-D-alanine [periplasm] | several | - | - | -
ABC D-Alanyl-D-alanine transporter | H2O [cytosol] + ATP [cytosol] + D-Alanyl-D-alanine [periplasm] -> ADP [cytosol] + Orthophosphate [cytosol] + H [cytosol] + D-Alanyl-D-alanine [cytosol] | several | - | - | -
oligopeptide (tetrapeptide) transport via diffusion | L-alanine-D-glutamate-meso-2,6-diaminoheptanedioate-D-alanine [extracellular] <-> L-alanine-D-glutamate-meso-2,6-diaminoheptanedioate-D-alanine [periplasm] | several | - | - | -
ABC oligopeptide (tetrapeptide) transporter | H2O [cytosol] + ATP [cytosol] + L-alanine-D-glutamate-meso-2,6-diaminoheptanedioate-D-alanine [periplasm] -> ADP [cytosol] + Orthophosphate [cytosol] + H [cytosol] + L-alanine-D-glutamate-meso-2,6-diaminoheptanedioate-D-alanine [cytosol] | several | - | - | -
glutathione transport via diffusion | Glutathione [extracellular] <-> Glutathione [periplasm] | several | - | - | -
ABC glutathione (reduced) transporter | H2O [cytosol] + ATP [cytosol] + Glutathione [periplasm] -> ADP [cytosol] + Orthophosphate [cytosol] + Glutathione [cytosol] + H [cytosol] | several | - | - | -
Glutathione disulfide transport via diffusion | Glutathionedisulfide [extracellular] <-> Glutathionedisulfide [periplasm] | several | - | - | -
ABC Glutathione disulfide (oxidized) transporter | H2O [cytosol] + ATP [cytosol] + Glutathionedisulfide [periplasm] -> ADP [cytosol] + Orthophosphate [cytosol] + H [cytosol] + Glutathionedisulfide [cytosol] | several | - | - | -
cobalamin transport via diffusion | Cobamidecoenzyme [extracellular] <-> Cobamidecoenzyme [periplasm] | several | - | - | -
ABC cobalamin (Cobamide coenzyme) transporter | H2O [cytosol] + ATP [cytosol] + Cobamidecoenzyme [periplasm] -> ADP [cytosol] + Orthophosphate [cytosol] + H [cytosol] + Cobamidecoenzyme [cytosol] | several | 3.6.3.34 | 127_3 or 141_10 or 104_5 or 112_85 or 127_2 or 83_48 or 120_11 or 144_3 or 38_10 or 8_23 or 109_25 or 153_16 or 132_57 or 50_2 or 127_105 or 112_189 or 73_97 | -
Cu2+ transport via diffusion | Cu2+ [extracellular] <-> Cu2+ [periplasm] | several | - | - | -
ABC Cu2+ transporter | H2O [cytosol] + ATP [cytosol] + Cu2+ [periplasm] -> ADP [cytosol] + Orthophosphate [cytosol] + H [cytosol] + Cu2+ [cytosol] | several | 3.6.3.34 | 127_3 or 141_10 or 104_5 or 112_85 or 127_2 or 83_48 or 120_11 or 144_3 or 38_10 or 8_23 or 109_25 or 153_16 or 132_57 or 50_2 or 127_105 or 112_189 or 73_97 | -
zinc transport via diffusion | Zinc [extracellular] <-> Zinc [periplasm] | several | - | - | -
ABC zinc transporter | H2O [cytosol] + ATP [cytosol] + Zinc [periplasm] -> ADP [cytosol] + Orthophosphate [cytosol] + H [cytosol] + Zinc [cytosol] | several | - | - | -
Mn+2 transport via diffusion | Mn2 [extracellular] <-> Mn2 [periplasm] | several | - | - | -
ABC Mn+2 transporter | H2O [cytosol] + ATP [cytosol] + Mn2 [periplasm] -> ADP [cytosol] + Orthophosphate [cytosol] + H [cytosol] + Mn2 [cytosol] | several | - | - | -
Fe+2 transport via diffusion | Fe2 [extracellular] <-> Fe2 [periplasm] | several | - | - | -
ABC Fe+2 transporter | H2O [cytosol] + ATP [cytosol] + Fe2 [periplasm] -> ADP [cytosol] + Orthophosphate [cytosol] + H [cytosol] + Fe2 [cytosol] | several | - | - | -
Co2+ transport via diffusion | Co2 [extracellular] <-> Co2 [periplasm] | several | - | - | -
thiosulfate transport via diffusion | Thiosulfate [extracellular] <-> thiosulfate [periplasm] | several | - | - | -
ABC thiosulfate transporter | H2O [cytosol] + ATP [cytosol] + thiosulfate [periplasm] -> ADP [cytosol] + Orthophosphate [cytosol] + H [cytosol] + Thiosulfate [cytosol] | several | - | - | -
sulfate transport via diffusion | sulfate [extracellular] <-> sulfate [periplasm] | several | - | - | -
ABC sulfate transporter | H2O [cytosol] + ATP [cytosol] + sulfate [periplasm] -> ADP [cytosol] + Orthophosphate [cytosol] + Sulfate [cytosol] + H [cytosol] | several | 3.6.3.25 | 14_3 or 141_10 or 112_96 or 112_97 or 98_3 or 133_77 or 98_4 or 133_2 or 80_40 or 71_49 or 45_38 or 112_16 or 120_27 or 112_85 or 106_2 or 40_9 or 144_3 or 131_69 or 130_11 or 152_24 or 66_24 or 69_18 or 112_130 or 109_84 or 111_7 or 112_74 or 84_29 or 120_11 or 114_15 or 113_46 or 115_61 or 111_185 or 83_54 or 17_2 or 115_62 or 111_29 or 130_21 or 107_34 or 107_35 or 128_108 or 111_25 or 51_1 or 51_2 or 71_68 or 112_142 or 113_106 or 126_2 or 83_48 or 81_6 or 86_36 or 122_3 or 127_143 or 42_16 or 44_35 or 153_16 or 132_57 or 112_152 or 112_151 or 129_52 or 73_97 or 113_20 or 111_129 or 69_55 or 111_124 or 82_20 or 69_54 or 67_27 or 8_15 or 110_39 or 50_2 or 109_38 or 113_29 or 127_3 or 99_11 or 104_5 or 127_2 or 111_139 or 69_69 or 16_13 or 65_13 or 8_23 or 16_12 or 130_58 or 73_37 or 127_92 or 15_2 or 83_19 or 80_28 or 79_37 or 69_72 or 74_25 or 74_26 or 118_17 or 114_51 or 99_4 or 38_10 or 112_107 or 65_29 or 137_17 or 79_41 or 112_189 or 113_76 or 115_11 or 112_21 or 115_16 or 81_64 or 111_56 or 120_6 or 8_6 or 83_9 or 17_48 or 109_25 or 126_26 or 65_37 or 65_38 or 126_27 or 111_57 or 112_110 or 109_21 or 73_57 or 127_105 or 112_29 | -
Sodium/Sulfate symporter | sulfate [periplasm] + Sodium [periplasm] <-> Sulfate [cytosol] + Sodium [cytosol] | several | - | - | -
molybdate transport via diffusion | Molybdate [extracellular] <-> Molybdate [periplasm] | several | - | - | -
ABC molybdate transporter | H2O [cytosol] + ATP [cytosol] + Molybdate [periplasm] <-> ADP [cytosol] + Orthophosphate [cytosol] + H [cytosol] + Molybdate [cytosol] | several | - | - | -
thiamine transport via diffusion | thiamine [extracellular] <-> thiamine [periplasm] | several | - | - | -
thiamine ABC transporter | H2O [cytosol] + ATP [cytosol] + thiamine [periplasm] -> ADP [cytosol] + Orthophosphate [cytosol] + H [cytosol] + Thiamine [cytosol] | several | - | - | -
putrescine transport via diffusion | putrescine [extracellular] <-> putrescine [periplasm] | several | - | - | -
ABC putrescine transporter | H2O [cytosol] + ATP [cytosol] + putrescine [periplasm] -> ADP [cytosol] + Orthophosphate [cytosol] + H [cytosol] + Putrescine [cytosol] | several | - | - | -
spermidine transport via diffusion | spermidine [extracellular] <-> spermidine [periplasm] | several | - | - | -
ABC spermidine transporter | H2O [cytosol] + ATP [cytosol] + spermidine [periplasm] -> ADP [cytosol] + Orthophosphate [cytosol] + H [cytosol] + Spermidine [cytosol] | several | - | - | -
Fe3+ transport via diffusion | Fe3 [extracellular] <-> Fe3 [periplasm] | several | - | - | -
ABC Fe3+ transport | H2O [cytosol] + ATP [cytosol] + Fe3 [periplasm] -> ADP [cytosol] + Orthophosphate [cytosol] + H [cytosol] + Fe3 [cytosol] | several | - | - | -
glycine betaine transport via diffusion | betaine [extracellular] <-> betaine [periplasm] | several | - | - | -
ABC glycine betaine transporter | H2O [cytosol] + ATP [cytosol] + betaine [periplasm] -> ADP [cytosol] + Orthophosphate [cytosol] + H [cytosol] + Betaine [cytosol] | several | - | - | -
proline transport via diffusion | L-proline [extracellular] <-> L-proline [periplasm] | several | - | - | -
ABC L-proline transporter | H2O [cytosol] + ATP [cytosol] + L-proline [periplasm] -> ADP [cytosol] + Orthophosphate [cytosol] + H [cytosol] + L-Proline [cytosol] | several | - | - | -
choline transport via diffusion | choline [extracellular] <-> choline [periplasm] | several | - | - | -
ABC choline transporter | H2O [cytosol] + ATP [cytosol] + choline [periplasm] -> ADP [cytosol] + Orthophosphate [cytosol] + H [cytosol] + Choline [cytosol] | several | - | - | -
sorbitol transport via diffusion | D-Sorbitol [extracellular] <-> D-Sorbitol [periplasm] | several | - | - | -
ABC sorbitol transporter | H2O [cytosol] + ATP [cytosol] + D-Sorbitol [periplasm] -> ADP [cytosol] + Orthophosphate [cytosol] + H [cytosol] + D-Sorbitol [cytosol] | several | - | - | -
Mannitol transport via diffusion | Mannitol [extracellular] <-> Mannitol [periplasm] | several | - | - | -
ABC Mannitol transporter | H2O [cytosol] + ATP [cytosol] + Mannitol [periplasm] -> ADP [cytosol] + Orthophosphate [cytosol] + H [cytosol] + Mannitol [cytosol] | several | - | - | -
glycerol transport via diffusion | Glycerol [extracellular] <-> Glycerol [periplasm] | several | - | - | -
ABC glycerol transporter | H2O [cytosol] + ATP [cytosol] + Glycerol [periplasm] -> ADP [cytosol] + Orthophosphate [cytosol] + H [cytosol] + Glycerol [cytosol] | several | - | - | -
D-ribose transport via diffusion | D-Ribose [extracellular] <-> D-Ribose [periplasm] | several | - | - | -
ABC ribose transporter | H2O [cytosol] + ATP [cytosol] + D-Ribose [periplasm] -> ADP [cytosol] + Orthophosphate [cytosol] + H [cytosol] + D-Ribose [cytosol] | several | 3.6.3.17 | 14_3 or 141_10 or 112_96 or 112_97 or 98_3 or 133_77 or 79_1 or 98_4 or 133_2 or 111_165 or 80_40 or 71_49 or 112_16 or 120_27 or 106_2 or 40_9 or 144_3 or 131_69 or 130_11 or 66_24 or 152_24 or 69_18 or 112_130 or 109_84 or 111_7 or 112_74 or 84_29 or 120_11 or 113_46 or 114_15 or 115_61 or 111_185 or 17_2 or 83_54 or 115_62 or 111_29 or 130_21 or 107_34 or 128_108 or 107_35 or 51_1 or 111_25 or 51_2 or 71_68 or 112_142 or 126_2 or 83_48 or 81_6 or 122_3 or 127_143 or 44_35 or 132_57 or 153_16 or 126_69 or 112_152 or 112_151 or 129_52 or 73_97 or 113_20 or 111_129 or 111_124 or 69_55 or 82_20 or 69_54 or 67_27 or 8_15 or 110_39 or 50_2 or 109_38 or 113_29 or 127_3 or 99_11 or 104_5 or 127_2 or 111_139 or 69_69 or 16_13 or 65_13 or 8_23 or 130_58 or 16_12 or 127_92 or 15_2 or 80_28 or 83_19 or 69_72 or 79_37 or 74_25 or 74_26 or 118_17 or 114_51 or 99_4 or 38_10 or 112_107 or 65_29 or 137_17 or 112_189 or 113_76 or 115_11 or 112_21 or 115_16 or 111_56 or 8_6 or 83_9 or 120_6 or 17_48 or 109_25 or 65_37 or 126_26 or 126_27 or 65_38 or 112_110 or 109_21 or 127_105 or 112_29 | -
D-xylose transport via diffusion | D-Xylose [extracellular] <-> D-Xylose [periplasm] | several | - | - | -
ABC xylose transporter | H2O [cytosol] + ATP [cytosol] + D-Xylose [periplasm] -> ADP [cytosol] + Orthophosphate [cytosol] + H [cytosol] + D-Xylose [cytosol] | several | - | - | -
D-fructose transport via diffusion | D-Fructose [extracellular] <-> D-Fructose [periplasm] | several | - | - | -
ABC fructose transporter | H2O [cytosol] + ATP [cytosol] + D-Fructose [periplasm] -> ADP [cytosol] + Orthophosphate [cytosol] + H [cytosol] + D-Fructose [cytosol] | several | - | - | -
phosphate transport via diffusion | Orthophosphate [extracellular] <-> Orthophosphate [periplasm] | several | - | - | -
L-glutamate transport via diffusion | L-Glutamate [extracellular] <-> L-Glutamate [periplasm] | several | - | - | -
ABC L-glutamate transporter | H2O [cytosol] + ATP [cytosol] + L-Glutamate [periplasm] -> ADP [cytosol] + Orthophosphate [cytosol] + L-Glutamate [cytosol] + H [cytosol] | several | - | - | -
L-asparagine transport via diffusion | L-Asparagine [extracellular] <-> L-Asparagine [periplasm] | several | - | - | -
ABC L-asparagine transporter | H2O [cytosol] + ATP [cytosol] + L-Asparagine [periplasm] -> ADP [cytosol] + Orthophosphate [cytosol] + H [cytosol] + L-Asparagine [cytosol] | several | - | - | -
H2O transport via diffusion | H2O [extracellular] <-> H2O [periplasm] | several | - | - | -
Ammonia transport via diffusion | NH3 [extracellular] <-> NH3 [periplasm] | several | - | - | -
Sodium transport via diffusion | Sodium [extracellular] <-> Sodium [periplasm] | several | - | - | -
CO2 transport via diffusion | CO2 [extracellular] <-> CO2 [periplasm] | several | - | - | -
O2 transport via diffusion | Oxygen [extracellular] <-> Oxygen [periplasm] | several | - | - | -
Succinate transport via diffusion | Succinate [extracellular] <-> Succinate [periplasm] | several | - | - | -
Succinate transport via Na+ symport | 2 Sodium [periplasm] + Succinate [periplasm] -> Succinate [cytosol] + 2 Sodium [cytosol] | several | - | - | -
Malate transport via diffusion | (S)-Malate [extracellular] <-> (S)-Malate [periplasm] | several | - | - | -
(S)-Malate transport via Na+ symport | 2 Sodium [periplasm] + (S)-Malate [periplasm] <-> (S)-Malate [cytosol] + 2 Sodium [cytosol] | several | - | - | -
Fumarate transport via diffusion | Fumarate [extracellular] <-> Fumarate [periplasm] | several | - | - | -
Fumarate transport via Na+ symport | 2 Sodium [periplasm] + Fumarate [periplasm] <-> Fumarate [cytosol] + 2 Sodium [cytosol] | several | - | - | -
Pyruvate transport via diffusion | Pyruvate [extracellular] <-> Pyruvate [periplasm] | several | - | - | -
Pyruvate transport via Na+ symport | 2 Sodium [periplasm] + Pyruvate [periplasm] <-> Pyruvate [cytosol] + 2 Sodium [cytosol] | several | - | - | -
2-Oxobutanoate transport via diffusion | 2-Oxobutanoate [extracellular] <-> 2-Oxobutanoate [periplasm] | several | - | - | -
2-Oxobutanoate transport via Na+ symport | 2 Sodium [periplasm] + 2-Oxobutanoate [periplasm] -> 2-Oxobutanoate [cytosol] + 2 Sodium [cytosol] | several | - | - | -
2-Oxopentanoic acid transport via diffusion | 2-Oxopentanoicacid [extracellular] <-> 2-Oxopentanoicacid [periplasm] | several | - | - | -
2-Oxopentanoic acid transport via Na+ symport | 2 Sodium [periplasm] + 2-Oxopentanoicacid [periplasm] <-> 2 Sodium [cytosol] + 2-Oxopentanoicacid [cytosol] | several | - | - | -
3'-UMP transport via diffusion | 3'-UMP [extracellular] <-> 3'-UMP [periplasm] | several | - | - | -
3'-UMP transport via proton symport | H [periplasm] + 3'-UMP [periplasm] <-> H [cytosol] + 3'-UMP [cytosol] | several | - | - | -
3'-GMP transport via diffusion | 3'-GMP [extracellular] <-> 3'-GMP [periplasm] | several | - | - | -
3'-GMP transport via proton symport | H [periplasm] + 3'-GMP [periplasm] <-> H [cytosol] + 3'-GMP [cytosol] | several | - | - | -
3'-CMP transport via diffusion | 3'-CMP [extracellular] <-> 3'-CMP [periplasm] | several | - | - | -
3'-CMP transport via proton symport | H [periplasm] + 3'-CMP [periplasm] <-> H [cytosol] + 3'-CMP [cytosol] | several | - | - | -
D-Alanine transport via diffusion | D-Alanine [extracellular] <-> D-Alanine [periplasm] | several | - | - | -
ABC D-Alanine transporter | H2O [cytosol] + ATP [cytosol] + D-Alanine [periplasm] -> ADP [cytosol] + Orthophosphate [cytosol] + H [cytosol] + D-Alanine [cytosol] | several | - | - | -
L-Alanine transport via diffusion | L-Alanine [extracellular] <-> L-Alanine [periplasm] | several | - | - | -
ABC L-Alanine transporter | H2O [cytosol] + ATP [cytosol] + L-Alanine [periplasm] -> ADP [cytosol] + Orthophosphate [cytosol] + L-Alanine [cytosol] + H [cytosol] | several | - | - | -
L-Glycine transport via diffusion | Glycine [extracellular] <-> Glycine [periplasm] | several | - | - | -
ABC L-Glycine transporter | H2O [cytosol] + ATP [cytosol] + Glycine [periplasm] -> ADP [cytosol] + Orthophosphate [cytosol] + Glycine [cytosol] + H [cytosol] | several | - | - | -
Mannose transport via diffusion | D-Mannose [extracellular] <-> D-Mannose [periplasm] | several | - | - | -
mannose transport via PEP:Pyr PTS | Phosphoenolpyruvate [cytosol] + D-Mannose [periplasm] -> Pyruvate [cytosol] + D-Mannose6-phosphate [cytosol] | several | 2.7.1.69 | - | -
D-Mannose 6-phosphate transport via proton symport | H [periplasm] + D-Mannose 6-phosphate [periplasm] <-> H [cytosol] + D-Mannose6-phosphate [cytosol] | several | - | - | -
Nickel transport via diffusion | Nickel [extracellular] <-> Nickel [periplasm] | several | - | - | -
ABC Nickel transporter | H2O [cytosol] + ATP [cytosol] + Nickel [periplasm] -> ADP [cytosol] + Orthophosphate [cytosol] + H [cytosol] + Nickel [cytosol] | several | - | - | -
Glucose transport via diffusion | D-Glucose [extracellular] <-> D-Glucose [periplasm] | several | - | - | -
ABC Glucose transporter | H2O [cytosol] + ATP [cytosol] + D-Glucose [periplasm] -> ADP [cytosol] + Orthophosphate [cytosol] + D-Glucose [cytosol] + H [cytosol] | several | - | - | -
Acetate transport via diffusion | Acetate [extracellular] <-> Acetate [periplasm] | several | - | - | -
Acetate via Na+ symport | Sodium [periplasm] + Acetate [periplasm] -> Acetate [cytosol] + Sodium [cytosol] | several | - | - | -
L-phenylalanine transport via diffusion | L-Phenylalanine [extracellular] <-> L-Phenylalanine [periplasm] | several | - | - | -
ABC L-phenylalanine transporter | H2O [cytosol] + ATP [cytosol] + L-Phenylalanine [periplasm] -> ADP [cytosol] + Orthophosphate [cytosol] + L-Phenylalanine [cytosol] + H [cytosol] | several | - | - | -
L-Tryptophan transport via diffusion | L-Tryptophan [extracellular] <-> L-Tryptophan [periplasm] | several | - | - | -
ABC L-Tryptophan transporter | H2O [cytosol] + ATP [cytosol] + L-Tryptophan [periplasm] -> ADP [cytosol] + Orthophosphate [cytosol] + L-Tryptophan [cytosol] + H [cytosol] | several | - | - | -
L-Serine transport via diffusion | L-Serine [extracellular] <-> L-Serine [periplasm] | several | - | - | -
ABC L-Serine transporter | H2O [cytosol] + ATP [cytosol] + L-Serine [periplasm] -> ADP [cytosol] + Orthophosphate [cytosol] + L-Serine [cytosol] + H [cytosol] | several | - | - | -
Glyoxylate transport via diffusion | Glyoxylate [extracellular] <-> Glyoxylate [periplasm] | several | - | - | -
Glyoxylate via Na+ symport | Sodium [periplasm] + Glyoxylate [periplasm] -> Glyoxylate [cytosol] + Sodium [cytosol] | several | - | - | -
Formate transport via diffusion | Formate [extracellular] <-> Formate [periplasm] | several | - | - | -
Formate via proton symport | H [periplasm] + Formate [periplasm] <-> Formate [cytosol] + H [cytosol] | several | - | - | -
Formaldehyde transport via diffusion | Formaldehyde [extracellular] <-> Formaldehyde [periplasm] | several | - | - | -
Formaldehyde via diffusion | Formaldehyde [periplasm] <-> Formaldehyde [cytosol] | several | - | unknown gene | -
Urea transport via diffusion | Urea [extracellular] <-> Urea [periplasm] | several | - | - | -
Urea via diffusion | Urea [periplasm] <-> Urea [cytosol] | several | - | unknown gene | -
Beta-Alanine transport via diffusion | beta-Alanine [extracellular] <-> beta-Alanine [periplasm] | several | - | - | -
Beta-Alanine via proton symport | H [periplasm] + beta-Alanine [periplasm] -> H [cytosol] + beta-Alanine [cytosol] | several | - | - | -
Uracil transport via diffusion | Uracil [extracellular] <-> Uracil [periplasm] | several | - | - | -
Uracil via Na+ symport | Sodium [periplasm] + Uracil [periplasm] -> Uracil [cytosol] + Sodium [cytosol] | several | - | - | -
Cytosine transport via diffusion | Cytosine [extracellular] <-> Cytosine [periplasm] | several | - | - | -
Cytosine via Na+ symport | Sodium [periplasm] + Cytosine [periplasm] -> Cytosine [cytosol] + Sodium [cytosol] | several | - | - | -
Benzoate transport via diffusion | Benzoate [extracellular] <-> Benzoate [periplasm] | several | - | - | -
Benzoate via proton symport | H [periplasm] + Benzoate [periplasm] -> H [cytosol] + Benzoate [cytosol] | several | - | - | -
(R)-Lactate transport via diffusion | (R)-Lactate [extracellular] <-> (R)-Lactate [periplasm] | several | - | - | -
(R)-Lactate via proton symport | H [periplasm] + (R)-Lactate [periplasm] -> H [cytosol] + (R)-Lactate [cytosol] | several | - | - | -
(S)-Lactate transport via diffusion | (S)-Lactate [extracellular] <-> (S)-Lactate [periplasm] | several | - | - | -
(S)-Lactate via proton symport | H [periplasm] + (S)-Lactate [periplasm] -> H [cytosol] + (S)-Lactate [cytosol] | several | - | - | -
(R)-Malate transport via diffusion | (R)-Malate [extracellular] <-> (R)-Malate [periplasm] | several | - | - | -
(R)-Malate transport via Na+ symport | 2 Sodium [periplasm] + (R)-Malate [periplasm] <-> 2 Sodium [cytosol] + (R)-Malate [cytosol] | several | - | - | -
Magnesium transport via diffusion | Magnesium [extracellular] <-> Magnesium [periplasm] | several | - | - | -
Magnesium transporter | Magnesium [periplasm] -> Magnesium [cytosol] | several | - | - | -
Gluconate via proton symport | H [periplasm] + D-Gluconicacid [periplasm] <-> H [cytosol] + D-Gluconicacid [cytosol] | several | - | - | -
D-Glucuronate via proton symport | H [periplasm] + D-Glucuronate [periplasm] <-> H [cytosol] + D-Glucuronate [cytosol] | several | - | - | -
Potassium transport via diffusion | Potassium [extracellular] <-> Potassium [periplasm] | several | - | - | -
ABC Potassium transporter | H2O [cytosol] + ATP [cytosol] + Potassium [periplasm] -> ADP [cytosol] + Orthophosphate [cytosol] + H [cytosol] + Potassium [cytosol] | several | - | - | -
Adenine transport via diffusion | Adenine [extracellular] <-> Adenine [periplasm] | several | - | - | -
Adenine via Na+ symport | Sodium [periplasm] + Adenine [periplasm] -> Adenine [cytosol] + Sodium [cytosol] | several | - | - | -
Thymine transport via diffusion | Thymine [extracellular] <-> Thymine [periplasm] | several | - | - | -
Thymine via Na+ symport | Sodium [periplasm] + Thymine [periplasm] -> Thymine [cytosol] + Sodium [cytosol] | several | - | - | -
Guanine transport via diffusion | Guanine [extracellular] <-> Guanine [periplasm] | several | - | - | -
Guanine via Na+ symport | Sodium [periplasm] + Guanine [periplasm] -> Guanine [cytosol] + Sodium [cytosol] | several | - | - | -
Riboflavin transport via diffusion | Riboflavin [extracellular] <-> Riboflavin [periplasm] | several | - | - | -
Riboflavin via Na+ symport | Sodium [periplasm] + Riboflavin [periplasm] -> Riboflavin [cytosol] + Sodium [cytosol] | several | - | - | -
Hypoxanthine transport via diffusion | Hypoxanthine [extracellular] <-> Hypoxanthine [periplasm] | several | - | - | -
Hypoxanthine via Na+ symport | Sodium [periplasm] + Hypoxanthine [periplasm] -> Hypoxanthine [cytosol] + Sodium [cytosol] | several | - | - | -
Xanthine transport via diffusion | Xanthine [extracellular] <-> Xanthine [periplasm] | several | - | - | -
Xanthine via Na+ symport | Sodium [periplasm] + Xanthine [periplasm] -> Xanthine [cytosol] + Sodium [cytosol] | several | - | - | -
5,6-Dihydrouracil transport via diffusion | 5,6-Dihydrouracil [extracellular] <-> 5,6-Dihydrouracil [periplasm] | several | - | - | -
5,6-Dihydrouracil via Na+ symport | Sodium [periplasm] + 5,6-Dihydrouracil [periplasm] -> 5,6-Dihydrouracil [cytosol] + Sodium [cytosol] | several | - | - | -
Cobinamide transport via diffusion | Cobinamide [extracellular] <-> Cobinamide [periplasm] | several | - | - | -
ABC Cobinamide transporter | H2O [cytosol] + ATP [cytosol] + Cobinamide [periplasm] -> ADP [cytosol] + Orthophosphate [cytosol] + H [cytosol] + Cobinamide [cytosol] | several | - | - | -
Taurine transport via diffusion | Taurine [extracellular] <-> Taurine [periplasm] | several | - | - | -
Taurine ABC transporter | H2O [cytosol] + ATP [cytosol] + Taurine [periplasm] -> ADP [cytosol] + Orthophosphate [cytosol] + H [cytosol] + Taurine [cytosol] | several | 3.6.3.36 | 14_3 or 141_10 or 112_96 or 112_97 or 98_3 or 98_4 or 133_2 or 80_40 or 71_49 or 71_1 or 112_16 or 120_27 or 106_2 or 40_9 or 144_3 or 131_69 or 130_11 or 66_24 or 69_18 or 112_130 or 109_84 or 112_74 or 84_29 or 120_11 or 114_15 or 113_46 or 111_185 or 17_2 or 83_54 or 115_62 or 130_21 or 107_34 or 107_35 or 128_108 or 111_25 or 51_1 or 51_2 or 71_68 or 112_142 or 126_2 or 113_106 or 83_48 or 81_6 or 122_3 or 127_143 or 44_35 or 153_16 or 132_57 or 112_152 or 129_52 or 73_97 or 113_20 or 111_129 or 111_124 or 82_20 or 67_27 or 8_15 or 110_39 or 50_2 or 113_29 or 99_11 or 127_2 or 111_139 or 69_69 or 65_13 or 130_58 or 73_37 or 127_92 or 15_2 or 83_19 or 80_28 or 69_72 or 79_37 or 74_25 or 118_17 or 114_51 or 112_107 or 65_29 or 137_17 or 79_41 or 112_189 or 113_76 or 115_11 or 112_21 or 111_56 or 8_6 or 83_9 or 120_6 or 17_48 or 109_25 or 65_37 or 111_57 or 126_27 or 65_38 or 112_110 or 109_21 or 127_105 or 112_29 | -
D-Glycerate transport via diffusion | D-Glycerate [extracellular] <-> D-Glycerate [periplasm] | several | - | - | -
D-Glycerate via proton symport | H [periplasm] + D-Glycerate [periplasm] -> H [cytosol] + D-Glycerate [cytosol] | several | - | - | -
Ethanol transport via diffusion | Ethanol [extracellular] <-> Ethanol [periplasm] | several | - | - | -
Ethanol via proton symport | H [periplasm] + Ethanol [periplasm] -> H [cytosol] + Ethanol [cytosol] | several | - | - | -
Hydrogen transport via diffusion | Hydrogen [extracellular] <-> Hydrogen [periplasm] | several | - | - | -
Hydrogen via diffusion | Hydrogen [periplasm] <-> Hydrogen [cytosol] | several | - | unknown gene | -
D-phenylalanine transport via diffusion | D-Phenylalanine [extracellular] <-> D-Phenylalanine [periplasm] | several | - | - | -
ABC D-phenylalanine transporter | H2O [cytosol] + ATP [cytosol] + D-Phenylalanine [periplasm] -> ADP [cytosol] + Orthophosphate [cytosol] + H [cytosol] + D-Phenylalanine [cytosol] | several | - | - | -
Nitrite transport via diffusion | Nitrite [extracellular] <-> Nitrite [periplasm] | several | - | - | -
Nitrite via proton symport | H [periplasm] + Nitrite [periplasm] <-> H [cytosol] + Nitrite [cytosol] | several | - | - | -
Nitrate  transport via diffusion | Nitrate [extracellular] <-> Nitrate [periplasm] | several | - | - | -
ABC Nitrate transporter | H2O [cytosol] + ATP [cytosol] + Nitrate [periplasm] <-> ADP [cytosol] + Orthophosphate [cytosol] + H [cytosol] + Nitrate [cytosol] | several | - | - | -
Nitrogen transport via diffusion | Nitrogen [extracellular] <-> Nitrogen [periplasm] | several | - | - | -
Nitrogen via diffusion | Nitrogen [periplasm] <-> Nitrogen [cytosol] | several | - | unknown gene | -
Propanoate  transport via diffusion | Propanoate [extracellular] <-> Propanoate [periplasm] | several | - | - | -
Propanoate  via proton symport | H [periplasm] + Propanoate [periplasm] -> H [cytosol] + Propanoate [cytosol] | several | - | - | -
D-Arabitol transport via diffusion | D-Arabitol [extracellular] <-> D-Arabitol [periplasm] | several | - | - | -
ABC D-Arabitol transporter | H2O [cytosol] + ATP [cytosol] + D-Arabitol [periplasm] -> ADP [cytosol] + Orthophosphate [cytosol] + H [cytosol] + D-Arabitol [cytosol] | several | - | - | -
L-Cysteate transport via diffusion | L-Cysteate [extracellular] <-> L-Cysteate [periplasm] | several | - | - | -
ABC L-Cysteate transporter | H2O [cytosol] + ATP [cytosol] + L-Cysteate [periplasm] -> ADP [cytosol] + Orthophosphate [cytosol] + H [cytosol] + L-Cysteate [cytosol] | several | - | - | -
D-Aspartate transport via diffusion | D-Aspartate [extracellular] <-> D-Aspartate [periplasm] | several | - | - | -
ABC D-Aspartate transporter | H2O [cytosol] + ATP [cytosol] + D-Aspartate [periplasm] -> ADP [cytosol] + Orthophosphate [cytosol] + H [cytosol] + D-Aspartate [cytosol] | several | - | - | -
2',3'-Cyclic AMP  transport via diffusion | 2',3'-CyclicAMP [extracellular] <-> 2',3'-CyclicAMP [periplasm] | several | - | - | -
2',3'-Cyclic AMP  via proton symport | H [periplasm] + 2',3'-CyclicAMP [periplasm] <-> H [cytosol] + 2',3'-CyclicAMP [cytosol] | several | - | - | -
2',3'-Cyclic UMP  transport via diffusion | 2',3'-CyclicUMP [extracellular] <-> 2',3'-CyclicUMP [periplasm] | several | - | - | -
2',3'-Cyclic UMP  via proton symport | H [periplasm] + 2',3'-CyclicUMP [periplasm] <-> H [cytosol] + 2',3'-CyclicUMP [cytosol] | several | - | - | -
2',3'-Cyclic GMP  transport via diffusion | 2',3'-CyclicGMP [extracellular] <-> 2',3'-CyclicGMP [periplasm] | several | - | - | -
2',3'-Cyclic GMP  via proton symport | H [periplasm] + 2',3'-CyclicGMP [periplasm] <-> H [cytosol] + 2',3'-CyclicGMP [cytosol] | several | - | - | -
Choline phosphate transport via diffusion | Cholinephosphate [extracellular] <-> Cholinephosphate [periplasm] | several | - | - | -
ABC Choline phosphate transporter | H2O [cytosol] + ATP [cytosol] + Cholinephosphate [periplasm] -> ADP [cytosol] + Orthophosphate [cytosol] + H [cytosol] + Cholinephosphate [cytosol] | several | - | - | -
Ribitol transport via diffusion | Ribitol [extracellular] <-> Ribitol [periplasm] | several | - | - | -
ABC Ribitol transporter | H2O [cytosol] + ATP [cytosol] + Ribitol [periplasm] -> ADP [cytosol] + Orthophosphate [cytosol] + H [cytosol] + Ribitol [cytosol] | several | - | - | -
Glycolate  transport via diffusion | Glycolate [extracellular] <-> Glycolate [periplasm] | several | - | - | -
Glycolate via Na+ symport | Sodium [periplasm] + Glycolate [periplasm] -> Glycolate [cytosol] + Sodium [cytosol] | several | - | - | -
2-Oxoglutarate  transport via diffusion | 2-Oxoglutarate [extracellular] <-> 2-Oxoglutarate [periplasm] | several | - | - | -
2-Oxoglutarate  via proton symport | H [periplasm] + 2-Oxoglutarate [periplasm] -> 2-Oxoglutarate [cytosol] + H [cytosol] | several | - | - | -
4-Hydroxy-2-oxoglutarate  transport via diffusion | 4-Hydroxy-2-oxoglutarate [extracellular] <-> 4-Hydroxy-2-oxoglutarate [periplasm] | several | - | - | -

Subsystem: Transport